HOP92 (SysBioChalmers/EnzymeConstrained_humanModels): Tricarboxylic acid cycle and glyoxylate/dicarboxylate metabolism
Organism: Homo sapiens
42 reactions and 42 genes.

1. HMR_4111, EC 1.1.1.42
   H+ + oxalosuccinate -> AKG + CO2  (cytosol)
   Genes: IDH1 or IDH2
   Evidence: PMID 16489927, 9866202

2. HMR_4112, EC 1.1.1.42
   H+ + oxalosuccinate -> AKG + CO2  (mitochondria)
   Genes: IDH1 or IDH2
   Evidence: PMID 16489927, 9866202

3. HMR_4209, EC 1.2.4.2
   AKG + H+ + thiamin-PP -> 3-carboxy-1-hydroxypropyl-ThPP + CO2  (mitochondria)
   Genes: OGDH or DHTKD1
   Evidence: PMID 10676873, 3207422

4. HMR_6413, EC 1.2.4.2
   3-carboxy-1-hydroxypropyl-ThPP + lipoamide -> S-succinyldihydrolipoamide + thiamin-PP  (mitochondria)
   Genes: OGDH or DHTKD1
   Evidence: PMID 10676873

5. HMR_6414, EC 2.3.1.61
   CoA + S-succinyldihydrolipoamide <-> dihydrolipoamide + succinyl-CoA  (mitochondria)
   Genes: DLST
   Evidence: PMID 8076640, 9620315

6. HMR_3787, EC 2.8.3.5
   acetoacetate + succinyl-CoA -> acetoacetyl-CoA + succinate  (mitochondria)
   Genes: OXCT1
   Evidence: PMID 8751852

7. HMR_4147, EC 6.2.1.4
   CoA + GTP + succinate <-> GDP + Pi + succinyl-CoA  (mitochondria)
   Genes: (SUCLG1 and SUCLG2) or (SUCLA2 and SUCLG1)
   Evidence: PMID 2943604, 3422742, 3956747, 9765291

8. HMR_4152, EC 6.2.1.5
   ADP + Pi + succinyl-CoA <-> ATP + CoA + succinate  (mitochondria)
   Genes: (SUCLG1 and SUCLG2) or (SUCLA2 and SUCLG1)
   Evidence: PMID 2943604, 3956747, 9765291

9. HMR_4652, EC 1.3.5.1
   fumarate + ubiquinol <-> succinate + ubiquinone  (mitochondria)
   Genes: SDHA and SDHB and SDHC and SDHD
   Evidence: PMID 2843227

10. HMR_8743, EC 1.3.5.1
   FADH2 + fumarate <-> FAD + succinate  (mitochondria)
   Genes: SDHA and SDHB and SDHC and SDHD

11. HMR_5297, EC 1.2.4.2
   AKG + CoA + NAD+ -> CO2 + NADH + succinyl-CoA  (mitochondria)
   Genes: DLD and DLST and OGDH
   Evidence: PMID 18004749, 18206986, 3207422

12. HMR_6411, EC 1.2.4.2
   AKG + H+ + lipoamide -> CO2 + S-succinyldihydrolipoamide  (mitochondria)
   Genes: OGDH or DHTKD1
   Evidence: PMID 10676873

13. HMR_4113, EC 1.1.1.42
   H+ + oxalosuccinate -> AKG + CO2  (peroxisome)
   Genes: IDH1 or IDH2
   Evidence: PMID 16489927, 9866202

14. HMR_4149, EC 2.3.3.8
   ATP + citrate + CoA -> acetyl-CoA + ADP + OAA + Pi  (cytosol)
   Genes: ACLY
   Evidence: PMID 1371749, 7417478

15. HMR_4139, EC 1.1.1.37
   H+ + NADH + OAA <-> malate + NAD+  (cytosol)
   Genes: MDH1
   Evidence: PMID 6625603, 7305925

16. HMR_4408, EC 4.2.1.2
   fumarate + H2O <-> malate  (cytosol)
   Genes: FH
   Evidence: PMID 7287666

17. HMR_4410, EC 4.2.1.2
   fumarate + H2O <-> malate  (mitochondria)
   Genes: FH
   Evidence: PMID 7287666

18. HMR_4141, EC 1.1.1.37
   H+ + NADH + OAA <-> malate + NAD+  (mitochondria)
   Genes: MDH2
   Evidence: PMID 6625603, 7305925

19. HMR_4454, EC 4.2.1.3
   citrate <-> isocitrate  (cytosol)
   Genes: ACO1 or IREB2
   Evidence: PMID 15263083, 16511074

20. HMR_0710, EC 1.1.1.42
   isocitrate + NADP+ -> AKG + CO2 + NADPH  (cytosol)
   Genes: IDH1 or IDH2
   Evidence: PMID 10521434, 15173171

21. HMR_4585, EC 1.1.1.42
   H+ + NADPH + oxalosuccinate <-> isocitrate + NADP+  (cytosol)
   Genes: IDH1 or IDH2
   Evidence: PMID 10521434, 16489927, 9866202

22. HMR_4458, EC 4.2.1.3
   cis-aconitate + H2O <-> citrate  (mitochondria)
   Genes: ACO2 or ACO1
   Evidence: PMID 15263083, 16511074

23. HMR_4145, EC 2.3.3.1, 2.3.3.3
   citrate + CoA + H+ <-> acetyl-CoA + H2O + OAA  (mitochondria)
   Genes: CS
   Evidence: PMID 12549038

24. HMR_4456, EC 4.2.1.3
   citrate <-> isocitrate  (mitochondria)
   Genes: ACO2 or ACO1
   Evidence: PMID 15263083, 16511074

25. HMR_3957, EC 1.1.1.41
   isocitrate + NAD+ -> AKG + CO2 + NADH  (mitochondria)
   Genes: IDH3G or IDH3B or IDH3A

26. HMR_3958, EC 1.1.1.42
   isocitrate + NADP+ -> AKG + CO2 + NADPH  (mitochondria)
   Genes: IDH1 or IDH2

27. HMR_4586, EC 1.1.1.42
   H+ + NADPH + oxalosuccinate <-> isocitrate + NADP+  (mitochondria)
   Genes: IDH1 or IDH2
   Evidence: PMID 10521434, 16489927, 9866202

28. HMR_4588, EC 1.1.1.42
   H+ + NADH + oxalosuccinate <-> isocitrate + NAD+  (mitochondria)
   Genes: IDH1 or IDH2
   Evidence: PMID 10521434, 16489927, 18484410, 9866202

29. HMR_4589, EC 4.2.1.3
   cis-aconitate + H2O <-> isocitrate  (mitochondria)
   Genes: ACO2 or ACO1
   Evidence: PMID 15263083, 16511074

30. HMR_5294, EC 4.1.-.-
   citrate -> acetate + OAA  (mitochondria)
   Genes: CLYBL
   Evidence: PMID 11741334

31. HMR_4465, EC 1.1.1.79, 1.1.1.81
   H+ + hydroxypyruvate + NADPH -> glycerate + NADP+  (cytosol)
   Genes: GRHPR
   Evidence: PMID 2689175, 4835376, 8120891, 9463747

32. HMR_4587, EC 1.1.1.42
   H+ + NADPH + oxalosuccinate <-> isocitrate + NADP+  (peroxisome)
   Genes: IDH1 or IDH2
   Evidence: PMID 10521434, 16489927, 9866202

33. HMR_8772, EC 2.7.1.3
   ATP + D-xylulose -> ADP + D-xylulose-1-phosphate + H+  (cytosol)
   Genes: KHK

34. HMR_8773, EC 4.1.2.13
   D-xylulose-1-phosphate <-> DHAP + glycolaldehyde  (cytosol)
   Genes: ALDOC or ALDOA or LOC112694756

35. HMR_8775, EC 1.2.1.4, 1.2.1.5
   glycolaldehyde + H2O + NAD+ -> glycolate + 2 H+ + NADH  (cytosol)
   Genes: ALDH3B1 or ALDH3A2 or ALDH9A1 or ALDH7A1 or ALDH1A3

36. HMR_8777
   H+ + hydroxypyruvate -> CO2 + glycolaldehyde  (mitochondria)

37. HMR_8778, EC 1.2.1.3
   glycolaldehyde + H2O + NAD+ -> glycolate + 2 H+ + NADH  (mitochondria)
   Genes: ALDH3A2 or ALDH2 or ALDH1B1 or ALDH9A1 or ALDH7A1

38. HMR_8779
   glyoxalate + H+ + NADPH -> glycolate + NADP+  (mitochondria)
   Genes: GRHPR

39. HMR_8780, EC 1.1.1.27
   glyoxalate + H2O + NAD+ -> 2 H+ + NADH + oxalate  (cytosol)
   Genes: LDHB or UEVLD or LDHD

40. HMR_8782, EC 1.1.1.79, 1.1.1.81
   H+ + hydroxypyruvate + NADH -> glycerate + NAD+  (cytosol)
   Genes: GRHPR

41. Hydroxypyruvate Reductase (NADH), EC 1.1.1.27
   3 H+ + 2 hydroxypyruvate + NADH -> NAD+ + 2 (S)-Glycerate  (cytosol)
   Genes: (LDHB and LDHA) or LDHB or LDHA or LDHD
   Evidence: PMID 14635115, 5635456

42. Citrate Lyase, EC 4.1.3.6
   citrate -> acetate + OAA  (cytosol)
   Genes: CLYBL
   Evidence: PMID 11741334